iOpol (iAMB-RWTH-Aachen/Opol-GSMM): Nucleotides
Organism: an organism or community that the file does not name
6 reactions and 7 genes.
The model file names no subsystems; reactions are grouped by the subsystem or pathway that their identifiers have in BiGG, VMH, KEGG or MetaCyc, so a group may be only a fragment of its pathway.

1. adentylate kinase (GTP) (ADK3m), EC 2.7.4.10, 2.7.4.4
   AMP + GTP <-> ADP + GDP  (mitochondrion)
   Genes: OGAPODRAFT_6139

2. thioredoxin reductase (NADPH) (TRDRm), EC 1.8.1.9
   H+ + NADPH + Oxidized thioredoxin -> NADP + Reduced thioredoxin  (mitochondrion)
   Genes: OGAPODRAFT_9853 or OGAPODRAFT_15714

3. UMP kinase, nuclear (UMPKn), EC 2.7.4.14, 2.7.4.22, 2.7.4.4
   ATP + UMP <-> ADP + UDP  (nucleus)
   Genes: OGAPODRAFT_16560

4. 3',5'-bisphosphate nucleotidase (paps) (BPNT2), EC 3.1.3.7
   H2O + 3'-Phosphoadenylyl sulfate -> Phosphate + Adenosine 5'-phosphosulfate  (cytosol)
   Genes: OGAPODRAFT_92522

5. Adenosine monophosphate deaminase (AMPDA), EC 3.5.4.6
   H2O + H+ + AMP -> IMP + Ammonium  (cytosol)
   Genes: OGAPODRAFT_96086

6. sulfate adenylyltransferase (SADT), EC 2.7.2.4
   ATP + H+ + Sulfate -> Diphosphate + Adenosine 5'-phosphosulfate  (cytosol)
   Genes: OGAPODRAFT_16498